SRR9220153.asm1 (Gibbons-Lab/2021_microbiome_course_data): Murein Biosynthesis
Organism: an organism or community that the file does not name
16 reactions and 20 genes.
The model file names no subsystems; reactions are grouped by the subsystem or pathway that their identifiers have in BiGG, VMH, KEGG or MetaCyc, so a group may be only a fragment of its pathway.

reaction | equation | compartment | EC | gene rule | PMID
ACNPLYS: N-Acetylneuraminate pyruvate-lyase | N-Acetyl-D-mannosamine + H2O + Phosphoenolpyruvate ⇌ N-Acetylneuraminate + Phosphate | cytosol | 2.5.1.56 | k141_44_23 | -
MPTG: Murein polymerizing transglycosylase | 2 Undecaprenyl-diphospho-N-acetylmuramoyl-(N-acetylglucosamine)-L-ala-D-glu-meso-2,6-diaminopimeloyl-D-ala-D-ala [cytosol] → 2 H+ [cytosol] + Two linked disacharide pentapeptide murein units (uncrosslinked, middle of chain) [periplasm] + 2 Undecaprenyl diphosphate [cytosol] | several | - | k141_146_66 or k141_214_53 or k141_28_16 or k141_297_28 or (k141_146_66 and k141_231_76) or (k141_214_53 and k141_231_76) or (k141_231_76 and k141_28_16) or (k141_146_66 and k141_231_76 and k141_297_23) or (k141_214_53 and k141_231_76 and k141_297_23) or (k141_231_76 and k141_28_16 and k141_297_23) or (k141_231_76 and k141_297_23 and k141_62_15) | -
MCTP1App: Murein crosslinking transpeptidase 1A:(A2pm->D-ala) (periplasm) | Two linked disacharide pentapeptide murein units (uncrosslinked, middle of chain) → D-Alanine + Two disacharide linked murein units, pentapeptide crosslinked tetrapeptide (A2pm->D-ala) (middle of chain) | periplasm | - | k141_214_53 or k141_28_16 or k141_297_28 or k141_75_6 or (k141_214_53 and k141_297_28 and k141_75_6) or (k141_28_16 and k141_297_28 and k141_75_6) | -
MDDCP1pp: Murein D,D-carboxypeptidase (murein5px4p) (periplasm) | H2O + Two disacharide linked murein units, pentapeptide crosslinked tetrapeptide (A2pm->D-ala) (middle of chain) → D-Alanine + Two disacharide linked murein units, tetrapeptide corsslinked tetrapeptide (A2pm->D-ala) (middle of chain) | periplasm | 3.4.16.4 | k141_202_81 or k141_241_27 or k141_289_27 or k141_294_38 or k141_62_41 or k141_75_3 | -
MLDCP1App: Murein L,D-carboxypeptidase (murein5px4p) (periplasm) | H2O + Two disacharide linked murein units, pentapeptide crosslinked tetrapeptide (A2pm->D-ala) (middle of chain) → D-Alanyl-D-alanine + Two disacharide linked murein units, tripeptide crosslinked tetrapeptide (A2pm->D-ala) (middle of chain) | periplasm | 3.4.17.13 | k141_18_30 or k141_20_17 or k141_231_31 or k141_253_18 or k141_294_63 | -
MCTP1Bpp: Murein crosslinking transpeptidase 1B:(A2pm->A2pm) (periplasm) | Two linked disacharide pentapeptide murein units (uncrosslinked, middle of chain) → D-Alanyl-D-alanine + Two disacharide linked murein units, pentapeptide corsslinked tripeptide (A2pm->A2pm) (middle of chain) | periplasm | - | k141_20_17 or k141_214_53 or k141_253_18 or k141_28_16 or k141_75_6 | -
MLDCP3App: Murein L,D-carboxypeptidase (murein5px3p) (periplasm) | H2O + Two disacharide linked murein units, pentapeptide corsslinked tripeptide (A2pm->A2pm) (middle of chain) → D-Alanyl-D-alanine + Two disacharide linked murein units, tripeptide crosslinked tripeptide (A2pm->A2pm) (middle of chain) | periplasm | 3.4.17.13 | k141_18_30 or k141_20_17 or k141_231_31 or k141_253_18 or k141_294_63 | -
MDDCP3pp: Murein D,D-carboxypeptidase (murein5p5p) (periplasm) | H2O + Two linked disacharide pentapeptide murein units (uncrosslinked, middle of chain) → D-Alanine + Two linked disacharide pentapeptide and tetrapeptide murein units (uncrosslinked, middle of chain) | periplasm | 3.4.16.4 | k141_202_81 or k141_241_27 or k141_289_27 or k141_294_38 or k141_62_41 or k141_75_3 | -
MDDCP4pp: Murein D,D-carboxypeptidase (murein5p4p) (periplasm) | H2O + Two linked disacharide pentapeptide and tetrapeptide murein units (uncrosslinked, middle of chain) → D-Alanine + Two linked disacharide tetrapeptide murein units (uncrosslinked, middle of chain) | periplasm | 3.4.16.4 | k141_202_81 or k141_241_27 or k141_289_27 or k141_294_38 or k141_62_41 or k141_75_3 | -
MLDCP1Bpp: Murein L,D-carboxypeptidase (murein4p4p) (periplasm) | H2O + Two linked disacharide tetrapeptide murein units (uncrosslinked, middle of chain) → D-Alanine + Two linked disacharide tetrapeptide and tripeptide murein units (uncrosslinked, middle of chain) | periplasm | 3.4.17.13 | k141_18_30 or k141_20_17 or k141_231_31 or k141_253_18 or k141_294_63 | -
MLDCP2Bpp: Murein L,D-carboxypeptidase (murein4p3p) (periplasm) | H2O + Two linked disacharide tetrapeptide and tripeptide murein units (uncrosslinked, middle of chain) → D-Alanine + Two linked disacharide tripeptide murein units (uncrosslinked, middle of chain) | periplasm | 3.4.17.13 | k141_18_30 or k141_20_17 or k141_231_31 or k141_253_18 or k141_294_63 | -
MLDCP2App: Murein L,D-carboxypeptidase (murein5p5p) (periplasm) | H2O + Two linked disacharide pentapeptide murein units (uncrosslinked, middle of chain) → D-Alanyl-D-alanine + Two linked disacharide pentapeptide and tripeptide murein units (uncrosslinked, middle of chain) | periplasm | 3.4.17.13 | k141_18_30 or k141_20_17 or k141_231_31 or k141_253_18 or k141_294_63 | -
MDDCP5pp: Murein D,D-carboxypeptidase (murein5p3p) (periplasm) | H2O + Two linked disacharide pentapeptide and tripeptide murein units (uncrosslinked, middle of chain) → D-Alanine + Two linked disacharide tetrapeptide and tripeptide murein units (uncrosslinked, middle of chain) | periplasm | 3.4.16.4 | k141_202_81 or k141_241_27 or k141_289_27 or k141_294_38 or k141_62_41 or k141_75_3 | -
MPTG2: Murein polymerizing transglycosylase 2 (three linked units) | Two linked disacharide pentapeptide murein units (uncrosslinked, middle of chain) [periplasm] + Undecaprenyl-diphospho-N-acetylmuramoyl-(N-acetylglucosamine)-L-ala-D-glu-meso-2,6-diaminopimeloyl-D-ala-D-ala [cytosol] → H+ [cytosol] + Three linked disacharide pentapeptide murein units (uncrosslinked, middle of chain) [periplasm] + Undecaprenyl diphosphate [cytosol] | several | - | k141_146_66 or k141_214_53 or k141_28_16 or (k141_146_66 and k141_231_76) or (k141_214_53 and k141_231_76) or (k141_231_76 and k141_28_16) or (k141_146_66 and k141_231_76 and k141_297_23) or (k141_214_53 and k141_231_76 and k141_297_23) or (k141_231_76 and k141_28_16 and k141_297_23) or (k141_231_76 and k141_297_23 and k141_62_15) | -
MCTP2App: Murein crosslinking transpeptidase 1A:(A2pm->D-ala) (periplasm) | Three linked disacharide pentapeptide murein units (uncrosslinked, middle of chain) → 2 D-Alanine + Three disacharide linked murein units (pentapeptide crosslinked tetrapeptide (A2pm->D-ala) tetrapeptide corsslinked tetrapeptide (A2pm->D-ala)) (middle of chain) | periplasm | - | k141_214_53 or k141_28_16 or k141_297_28 or k141_75_6 or (k141_214_53 and k141_297_28 and k141_75_6) or (k141_28_16 and k141_297_28 and k141_75_6) | -
MDDCP2pp: Murein D,D-carboxypeptidase (murein5px4px4p) (periplasm) | H2O + Three disacharide linked murein units (pentapeptide crosslinked tetrapeptide (A2pm->D-ala) tetrapeptide corsslinked tetrapeptide (A2pm->D-ala)) (middle of chain) → D-Alanine + Three disacharide linked murein units (tetrapeptide crosslinked tetrapeptide (A2pm->D-ala) & tetrapeptide corsslinked tetrapeptide (A2pm->D-ala)) (middle of chain) | periplasm | 3.4.16.4 | k141_202_81 or k141_241_27 or k141_289_27 or k141_294_38 or k141_62_41 or k141_75_3 | -

Genes: k141_44_23, k141_214_53, k141_28_16, k141_297_28, k141_75_6, k141_20_17, k141_253_18, k141_202_81, k141_241_27, k141_289_27, k141_294_38, k141_62_41, k141_75_3, k141_18_30, k141_231_31, k141_294_63, k141_146_66, k141_231_76, k141_297_23, k141_62_15